iSbBS512_1146 (pascalaldo/bigg_models_data): genome-scale metabolic model of an organism or community that the file does not name
File iSbBS512_1146.xml in the GitHub repository pascalaldo/bigg_models_data.

The model has 2594 reactions, 1912 metabolites and 1146 genes. Metabolites by compartment: cytosol 1061, periplasm 466, extracellular space 385.
The model file names no subsystems; reactions are grouped by the subsystem or pathway that their identifiers have in BiGG, VMH, KEGG or MetaCyc, so a group may be only a fragment of its pathway.

Subsystems (reactions, genes):
- Transport, Inner Membrane: 303, 193
- Transport, Outer Membrane Porin: 287, 6
- Glycerophospholipid metabolism: 241, 25
- Exchange and demand reactions: 219, 0
- Cofactor and Prosthetic Group Biosynthesis: 214, 165
- Exchange/demand reaction: 173, 0
- Alternate Carbon Metabolism: 150, 122
- Cell Envelope Biosynthesis: 133, 52
- Nucleotide Salvage Pathway: 125, 71
- Inorganic Ion Transport and Metabolism: 109, 65
- Lipopolysaccharide Biosynthesis / Recycling: 66, 46
- Membrane Lipid Metabolism: 49, 14
- Arginine and proline metabolism: 40, 38
- Murein Recycling: 37, 28
- Oxidative Phosphorylation: 35, 63
- Transport, Outer Membrane: 29, 13
- Purine and Pyrimidine Biosynthesis: 25, 22
- Transport: 23, 24
- tRNA charging: 22, 24
- Tyrosine, Tryptophan, and Phenylalanine Metabolism: 22, 23
- Glycolysis / Gluconeogenesis: 22, 31
- Reactions with no subsystem: 19, 23
- Threonine and Lysine Metabolism: 18, 18
- Valine, leucine, and isoleucine metabolism: 17, 14
- Murein Biosynthesis: 15, 10
- Citric Acid Cycle: 14, 20
- Cysteine Metabolism: 14, 23
- Methionine Metabolism: 14, 13
- Glycine and Serine Metabolism: 14, 14
- Pentose phosphate pathway: 12, 13
- Pyruvate metabolism: 11, 22
- Histidine metabolism: 10, 9
- Nitrogen metabolism: 10, 14
- Methylglyoxal Metabolism: 9, 8
- Alanine and Aspartate Metabolism: 9, 12
- Folate Metabolism: 9, 10
- Anaplerotic Reactions: 8, 9
- 4 hydroxyphenylacetate catabolism: 7, 7
- Transport, periplasmatic: 6, 0
- Glutamate metabolism: 6, 10
- Glyoxylate Metabolism: 4, 4
- Aromatic Acid Breakdown: 4, 8
- penicillin breakdown: 3, 5
- Fatty Acid Degradation: 3, 1
- Alternate Carbon: 2, 1
- Biomass and maintenance functions: 2, 2
- ROS Detoxification: 2, 3
- Respiration: 2, 1
- Glycine, serine, alanine, and threonine metabolism: 2, 2
- Lysine metabolism: 2, 2
- Sulfite metabolism: 1, 1
- Iron uptake and metabolism: 1, 3
- Glutathione metabolism: 1, 1
- Butanoate metabolism: 1, 1
- Ubiquinone and other terpenoid-quinone biosynthesis: 1, 1
- Selenoamino acid metabolism: 1, 1
- Sulfur metabolism: 1, 2
- Cofactor and Prosthetic Group Metabolism: 1, 4
- Nucleotides and nucleic acids: 1, 0
- Fatty acid oxidation: 1, 1
- Translation: 1, 1
- Tyrosine metabolism: 1, 1
- Purine synthesis: 1, 1
- Tryptophan metabolism: 1, 1
- Transport, extracellular: 1, 0
- Benzoate degradation: 1, 1
- Aminosugar metabolism: 1, 1
- Other Amino Acid Metabolism: 1, 2
- Lipids: 1, 1
- Ubiquinone Biosynthesis: 1, 1
- Aminosugars metabolism: 1, 1
- Phenylalanine metabolism: 1, 1

Biomass reaction E. coli biomass objective function (iJO1366) - WT - with 53.95 GAM estimate: 0.000223 10-Formyltetrahydrofolate [cytosol] + 0.000223 2-Demethylmenaquinol 8 [cytosol] + 2.5e-05 [2Fe-2S] iron-sulfur cluster [cytosol] + 0.000248 [4Fe-4S] iron-sulfur cluster [cytosol] + 0.000223 5-Methyltetrahydrofolate [cytosol] + 0.000279 Acetyl-CoA [cytosol] + 0.000223 Adenosylcobalamin [cytosol] + 0.499149 L-Alanine [cytosol] + 0.000223 S-Adenosyl-L-methionine [cytosol] + 0.28742 L-Arginine [cytosol] + 0.234232 L-Asparagine [cytosol] + 0.234232 L-Aspartate [cytosol] + 54.12 ATP [cytosol] + 0.000116 bis-molybdopterin guanine dinucleotide [cytosol] + 2e-06 Biotin [cytosol] + 0.004952 Calcium [cytosol] + 0.000223 chorismate [cytosol] + 0.004952 Chloride [cytosol] + 0.002944 cardiolipin (tetrahexadecanoyl, n-C16:0) [periplasm] + 0.00229 cardiolipin (tetrahexadec-9-enoyl, n-C16:1) [periplasm] + 0.00118 cardiolipin (tetraoctadec-11-enoyl, n-C18:1) [periplasm] + 0.000168 Coenzyme A [cytosol] + 2.4e-05 Co2+ [cytosol] + 0.008151 core oligosaccharide lipid A [extracellular space] + 0.129799 CTP [cytosol] + 0.000674 Cu2+ [cytosol] + 0.088988 L-Cysteine [cytosol] + 0.024805 dATP [cytosol] + 0.025612 dCTP [cytosol] + 0.025612 dGTP [cytosol] + 0.024805 dTTP [cytosol] + 0.000223 Enterochelin [cytosol] + 0.000223 Flavin adenine dinucleotide oxidized [cytosol] + 0.006388 Fe2+ [cytosol] + 0.007428 Fe3+ [cytosol] + 0.255712 L-Glutamine [cytosol] + 0.255712 L-Glutamate [cytosol] + 0.595297 Glycine [cytosol] + 0.154187 Glycogen [cytosol] + 0.000223 Reduced glutathione [cytosol] + 0.209121 GTP [cytosol] + 48.7529 H2O [cytosol] + 0.000223 Heme O [cytosol] + 0.092056 L-Histidine [cytosol] + 0.282306 L-Isoleucine [cytosol] + 0.18569 potassium [cytosol] + 0.437778 L-Leucine [cytosol] + 3e-06 lipoate (protein bound) [cytosol] + 0.333448 L-Lysine [cytosol] + 3.1e-05 Malonyl-CoA [cytosol] + 0.149336 L-Methionine [cytosol] + 0.008253 magnesium [cytosol] + 0.000223 5,10-Methylenetetrahydrofolate [cytosol] + 0.000658 Mn2+ [cytosol] + 7e-06 Molybdate [cytosol] + 7e-06 molybdopterin cytosine dinucleotide [cytosol] + 7e-06 molybdopterin guanine dinucleotide [cytosol] + 0.000223 Menaquinol 8 [cytosol] + 0.001345 two linked disacharide tripeptide murein units (uncrosslinked, middle of chain) [periplasm] + 0.000605 two disacharide linked murein units, tripeptide crosslinked tetrapeptide (A2pm->D-ala) (middle of chain) [periplasm] + 0.005381 two linked disacharide tetrapeptide murein units (uncrosslinked, middle of chain) [periplasm] + 0.005448 two disacharide linked murein units, tetrapeptide corsslinked tetrapeptide (A2pm->D-ala) (middle of chain) [periplasm] + 0.000673 three disacharide linked murein units (tetrapeptide crosslinked tetrapeptide (A2pm->D-ala) & tetrapeptide corsslinked tetrapeptide (A2pm->D-ala)) (middle of chain) [periplasm] + 0.001787 Nicotinamide adenine dinucleotide [cytosol] + 4.5e-05 Nicotinamide adenine dinucleotide - reduced [cytosol] + 0.000112 Nicotinamide adenine dinucleotide phosphate [cytosol] + 0.000335 Nicotinamide adenine dinucleotide phosphate - reduced [cytosol] + 0.012379 Ammonium [cytosol] + 0.000307 nickel [cytosol] + 0.012366 phosphatidylethanolamine (dihexadecanoyl, n-C16:0) [cytosol] + 0.031798 phosphatidylethanolamine (dihexadecanoyl, n-C16:0) [periplasm] + 0.009618 phosphatidylethanolamine (dihexadec-9enoyl, n-C16:1) [cytosol] + 0.024732 phosphatidylethanolamine (dihexadec-9enoyl, n-C16:1) [periplasm] + 0.004957 phosphatidylethanolamine (dioctadec-11-enoyl, n-C18:1) [cytosol] + 0.012747 phosphatidylethanolamine (dioctadec-11-enoyl, n-C18:1) [periplasm] + 0.005707 Phosphatidylglycerol (dihexadecanoyl, n-C16:0) [cytosol] + 0.004892 Phosphatidylglycerol (dihexadecanoyl, n-C16:0) [periplasm] + 0.004439 Phosphatidylglycerol (dihexadec-9-enoyl, n-C16:1) [cytosol] + 0.003805 Phosphatidylglycerol (dihexadec-9-enoyl, n-C16:1) [periplasm] + 0.002288 Phosphatidylglycerol (dioctadec-11-enoyl, n-C18:1) [cytosol] + 0.001961 Phosphatidylglycerol (dioctadec-11-enoyl, n-C18:1) [periplasm] + 0.180021 L-Phenylalanine [cytosol] + 0.000223 Protoheme [cytosol] + 0.214798 L-Proline [cytosol] + 0.03327 Putrescine [cytosol] + 0.000223 Pyridoxal 5'-phosphate [cytosol] + 0.000223 Ubiquinol-8 [cytosol] + 0.000223 Riboflavin [cytosol] + 0.209684 L-Serine [cytosol] + 0.000223 Siroheme [cytosol] + 0.004126 Sulfate [cytosol] + 0.006744 Spermidine [cytosol] + 9.8e-05 Succinyl-CoA [cytosol] + 0.000223 5,6,7,8-Tetrahydrofolate [cytosol] + 0.000223 Thiamine diphosphate [cytosol] + 0.246506 L-Threonine [cytosol] + 0.055234 L-Tryptophan [cytosol] + 0.133993 L-Tyrosine [cytosol] + 5.5e-05 Undecaprenyl diphosphate [cytosol] + 0.140101 UTP [cytosol] + 0.411184 L-Valine [cytosol] + 0.000324 Zinc [cytosol] => 53.95 ADP [cytosol] + 53.95 H+ [cytosol] + 53.9459 Phosphate [cytosol] + 0.749831 Diphosphate [cytosol]

Biomass reaction E. coli biomass objective function (iJO1366) - core - with 53.95 GAM estimate: 0.000223 10-Formyltetrahydrofolate [cytosol] + 2.6e-05 [2Fe-2S] iron-sulfur cluster [cytosol] + 0.000223 2-Octaprenyl-6-hydroxyphenol [cytosol] + 0.00026 [4Fe-4S] iron-sulfur cluster [cytosol] + 0.513689 L-Alanine [cytosol] + 0.000223 S-Adenosyl-L-methionine [cytosol] + 0.295792 L-Arginine [cytosol] + 0.241055 L-Asparagine [cytosol] + 0.241055 L-Aspartate [cytosol] + 54.1248 ATP [cytosol] + 0.000122 bis-molybdopterin guanine dinucleotide [cytosol] + 2e-06 Biotin [cytosol] + 0.005205 Calcium [cytosol] + 0.005205 Chloride [cytosol] + 0.000576 Coenzyme A [cytosol] + 2.5e-05 Co2+ [cytosol] + 0.133508 CTP [cytosol] + 0.000709 Cu2+ [cytosol] + 0.09158 L-Cysteine [cytosol] + 0.026166 dATP [cytosol] + 0.027017 dCTP [cytosol] + 0.027017 dGTP [cytosol] + 0.026166 dTTP [cytosol] + 0.000223 Flavin adenine dinucleotide oxidized [cytosol] + 0.006715 Fe2+ [cytosol] + 0.007808 Fe3+ [cytosol] + 0.26316 L-Glutamine [cytosol] + 0.26316 L-Glutamate [cytosol] + 0.612638 Glycine [cytosol] + 0.215096 GTP [cytosol] + 48.6015 H2O [cytosol] + 0.094738 L-Histidine [cytosol] + 0.290529 L-Isoleucine [cytosol] + 0.195193 potassium [cytosol] + 0.019456 KDO(2)-lipid IV(A) [extracellular space] + 0.450531 L-Leucine [cytosol] + 0.343161 L-Lysine [cytosol] + 0.153686 L-Methionine [cytosol] + 0.008675 magnesium [cytosol] + 0.000223 5,10-Methylenetetrahydrofolate [cytosol] + 0.000691 Mn2+ [cytosol] + 7e-06 Molybdate [cytosol] + 0.013894 two disacharide linked murein units, pentapeptide crosslinked tetrapeptide (A2pm->D-ala) (middle of chain) [periplasm] + 0.001831 Nicotinamide adenine dinucleotide [cytosol] + 0.000447 Nicotinamide adenine dinucleotide phosphate [cytosol] + 0.013013 Ammonium [cytosol] + 0.000323 nickel [cytosol] + 0.017868 phosphatidylethanolamine (dihexadecanoyl, n-C16:0) [cytosol] + 0.045946 phosphatidylethanolamine (dihexadecanoyl, n-C16:0) [periplasm] + 0.054154 phosphatidylethanolamine (dihexadec-9enoyl, n-C16:1) [cytosol] + 0.02106 phosphatidylethanolamine (dihexadec-9enoyl, n-C16:1) [periplasm] + 0.185265 L-Phenylalanine [cytosol] + 0.000223 Protoheme [cytosol] + 0.221055 L-Proline [cytosol] + 0.000223 Pyridoxal 5'-phosphate [cytosol] + 0.000223 Riboflavin [cytosol] + 0.215792 L-Serine [cytosol] + 0.000223 Siroheme [cytosol] + 0.004338 Sulfate [cytosol] + 0.000223 5,6,7,8-Tetrahydrofolate [cytosol] + 0.000223 Thiamine diphosphate [cytosol] + 0.253687 L-Threonine [cytosol] + 0.056843 L-Tryptophan [cytosol] + 0.137896 L-Tyrosine [cytosol] + 5.5e-05 Undecaprenyl diphosphate [cytosol] + 0.144104 UTP [cytosol] + 0.423162 L-Valine [cytosol] + 0.000341 Zinc [cytosol] => 53.95 ADP [cytosol] + 53.95 H+ [cytosol] + 53.9457 Phosphate [cytosol] + 0.773903 Diphosphate [cytosol]